# Pyrimidine metabolism - Wolbachia endosymbiont of Drosophila aff. chauvacae BK-2020
KEGG pathway wedc00240
Organism: Wolbachia endosymbiont of Drosophila aff. chauvacae BK-2020 (Prokaryotes > Bacteria > Alphaproteobacteria > Wolbachia)
Genes are placed on KEGG's reference pathway by orthology. The organism may not use every step.
Class: Metabolism > Nucleotide metabolism

[Pyrimidine deoxyribonucleotide biosynthesis, UDP => dTTP (module M00938, complete in this genome)]
Step 1: UDP => dUDP. dUDP + Thioredoxin disulfide + H2O <=> Thioredoxin + UDP (R02018, EC 1.17.4.1). Catalysed by ribonucleoside-diphosphate reductase alpha chain: R0F62_06405; ribonucleoside-diphosphate reductase beta chain: R0F62_06315.
Step 2: dUDP <=> dUTP. ATP + dUDP <=> ADP + dUTP (R02331, EC 2.7.4.6). Catalysed by nucleoside-diphosphate kinase: ndk (R0F62_01510).
Step 3: dUTP => dUMP. dUTP + H2O <=> dUMP + Diphosphate (R02100, EC 3.6.1.23). Catalysed by dUTP diphosphatase: dut (R0F62_06155).
Step 4: dUMP => dTMP. 5,10-Methylenetetrahydrofolate + dUMP + NADPH + H+ <=> Tetrahydrofolate + dTMP + NADP+ (R06613, EC 2.1.1.148). Catalysed by thymidylate synthase (FAD): thyX (R0F62_01435).
Step 5: dTMP => dTDP. ATP + dTMP <=> ADP + dTDP (R02094, EC 2.7.4.9). Catalysed by dTMP kinase: tmk (R0F62_01145).
Step 6: dTDP <=> dTTP. ATP + dTDP <=> ADP + dTTP (R02093, EC 2.7.4.6). Catalysed by nucleoside-diphosphate kinase: ndk.

[Pyrimidine ribonucleotide biosynthesis, UMP => UDP/UTP,CDP/CTP (module M00052, complete in this genome)]
Step 1: UMP <=> UDP. ATP + UMP <=> ADP + UDP (R00158, EC 2.7.4.22). Catalysed by uridylate kinase: pyrH (R0F62_05740).
Step 2: UDP <=> UTP. ATP + UDP <=> ADP + UTP (R00156, EC 2.7.4.6). Catalysed by nucleoside-diphosphate kinase: ndk.
Step 3: UTP => CTP. ATP + UTP + Ammonia <=> ADP + Orthophosphate + CTP (R00571, EC 6.3.4.2). Catalysed by CTP synthase: R0F62_05505. Alternatively: ATP + UTP + L-Glutamine + H2O <=> ADP + Orthophosphate + CTP + L-Glutamate (R00573, EC 6.3.4.2). Catalysed by CTP synthase: R0F62_05505.
Step 4: CTP <=> CDP. ATP + CDP <=> ADP + CTP (R00570, EC 2.7.4.6). Catalysed by nucleoside-diphosphate kinase: ndk.

[Deoxyribonucleotide biosynthesis, ADP/GDP/CDP/UDP => dATP/dGTP/dCTP/dUTP (module M00053, complete in this genome)]
Step 1: ADP => dADP. dADP + Thioredoxin disulfide + H2O <=> Thioredoxin + ADP (R02017, EC 1.17.4.1). Catalysed by ribonucleoside-diphosphate reductase alpha chain: R0F62_06405; ribonucleoside-diphosphate reductase beta chain: R0F62_06315.
Step 2: dADP => dATP. ATP + dADP <=> ADP + dATP (R01137, EC 2.7.4.6). Catalysed by nucleoside-diphosphate kinase: ndk.
Step 3: New starting compound: GDP => dGDP. dGDP + Thioredoxin disulfide + H2O <=> GDP + Thioredoxin (R02019, EC 1.17.4.1). Catalysed by ribonucleoside-diphosphate reductase alpha chain: R0F62_06405; ribonucleoside-diphosphate reductase beta chain: R0F62_06315.
Step 4: dGDP => dGTP. ATP + dGDP <=> ADP + dGTP (R01857, EC 2.7.4.6). Catalysed by nucleoside-diphosphate kinase: ndk.
Step 5: New starting compound: CDP => dCDP. dCDP + Thioredoxin disulfide + H2O <=> Thioredoxin + CDP (R02024, EC 1.17.4.1). Catalysed by ribonucleoside-diphosphate reductase alpha chain: R0F62_06405; ribonucleoside-diphosphate reductase beta chain: R0F62_06315.
Step 6: dCDP <=> dCTP. ATP + dCDP <=> ADP + dCTP (R02326, EC 2.7.4.6). Catalysed by nucleoside-diphosphate kinase: ndk.
Step 7: New starting compound: UDP => dUDP. Reaction R02018 (R0F62_06405, R0F62_06315), as in step 1 of module M00938.
Step 8: dUDP <=> dUTP. Reaction R02331 (ndk), as in step 2 of module M00938.

[De novo pyrimidine biosynthesis, glutamine (+ PRPP) => UMP (module M00051, partly present)]
Step 1: L-Glutamine => Carbamoyl phosphate. 2 ATP + L-Glutamine + HCO3- + H2O <=> 2 ADP + Orthophosphate + L-Glutamate + Carbamoyl phosphate (R00575, EC 6.3.5.5). Catalysed by carbamoyl-phosphate synthase large subunit: carB (R0F62_00960); carbamoyl-phosphate synthase small subunit: carA (R0F62_04955).
Step 2: Carbamoyl phosphate => N-Carbamoyl-L-aspartate. Carbamoyl phosphate + L-Aspartate <=> Orthophosphate + N-Carbamoyl-L-aspartate (R01397, EC 2.1.3.2). Catalysed by aspartate carbamoyltransferase catalytic subunit: R0F62_02985.
Step 3: N-Carbamoyl-L-aspartate <=> (S)-Dihydroorotate. (S)-Dihydroorotate + H2O <=> N-Carbamoyl-L-aspartate (R01993, EC 3.5.2.3). Catalysed by dihydroorotase: R0F62_06230.
Step 4: (S)-Dihydroorotate <=> Orotate. (S)-Dihydroorotate + Quinone <=> Orotate + Hydroquinone (R01868, EC 1.3.5.2). Catalysed by dihydroorotate dehydrogenase: R0F62_01215.
Step 5: Orotate + 5-Phospho-alpha-D-ribose 1-diphosphate <=> Orotidine 5'-phosphate. Orotidine 5'-phosphate + Diphosphate <=> Orotate + 5-Phospho-alpha-D-ribose 1-diphosphate (R01870, EC 2.4.2.10). Catalysed by orotate phosphoribosyltransferase: pyrE (R0F62_06240).
Step 6: Orotidine 5'-phosphate => UMP. Orotidine 5'-phosphate <=> UMP + CO2 (R00965, EC 4.1.1.23). Catalysed by orotidine-5'-phosphate decarboxylase: pyrF (R0F62_05455).

[Further reactions]
- UMP => Uridine. UMP + H2O <=> Uridine + Orthophosphate (R00963, EC 3.1.3.5). Catalysed by 5'/3'-nucleotidase: surE (R0F62_02030).
- dUMP => dUDP. ATP + dUMP <=> ADP + dUDP (R02098, EC 2.7.4.9). Catalysed by dTMP kinase: tmk.
- dUMP => Deoxyuridine. dUMP + H2O <=> Deoxyuridine + Orthophosphate (R02102, EC 3.1.3.5). Catalysed by 5'/3'-nucleotidase: surE.
- dTMP => Thymidine. dTMP + H2O <=> Thymidine + Orthophosphate (R01569, EC 3.1.3.5). Catalysed by 5'/3'-nucleotidase: surE.
- dTTP => dTMP. dTTP + H2O <=> dTMP + Diphosphate (R11323, EC 3.6.1.-). Catalysed by nucleoside triphosphate pyrophosphatase: R0F62_04575.
- UTP => UMP. UTP + H2O <=> UMP + Diphosphate (R00662, EC 3.6.1.-). Catalysed by nucleoside triphosphate pyrophosphatase: R0F62_04575.
- CTP => CMP. CTP + H2O <=> CMP + Diphosphate (R00515, EC 3.6.1.-). Catalysed by nucleoside triphosphate pyrophosphatase: R0F62_04575.
- CMP => Cytidine. CMP + H2O <=> Cytidine + Orthophosphate (R00511, EC 3.1.3.5). Catalysed by 5'/3'-nucleotidase: surE.
- dCMP => Deoxycytidine. dCMP + H2O <=> Deoxycytidine + Orthophosphate (R01664, EC 3.1.3.5). Catalysed by 5'/3'-nucleotidase: surE.
- 2'-Deoxy-5-hydroxymethylcytidine-5'-diphosphate => 2'-Deoxy-5-hydroxymethylcytidine-5'-triphosphate. 2'-Deoxy-5-hydroxymethylcytidine-5'-diphosphate + ATP <=> 2'-Deoxy-5-hydroxymethylcytidine-5'-triphosphate + ADP (R00139, EC 2.7.4.6). Catalysed by nucleoside-diphosphate kinase: ndk.
- dCTP => dUTP. dCTP + H2O <=> dUTP + Ammonia (R02325, EC 3.5.4.13). Catalysed by dCTP deaminase: dcd (R0F62_04805).
- 3'-UMP => Uridine. 3'-UMP + H2O <=> Uridine + Orthophosphate (R01877, EC 3.1.3.6). Catalysed by 5'/3'-nucleotidase: surE.
- 3'-CMP => Cytidine. 3'-CMP + H2O <=> Cytidine + Orthophosphate (R02370, EC 3.1.3.6). Catalysed by 5'/3'-nucleotidase: surE.

[Compounds on the reference map, across all species]
UDP; DNA; RNA; CMP; CTP; L-Glutamine; UTP; Urea; beta-Alanine; UMP; Uracil; CDP; 5-Phospho-alpha-D-ribose 1-diphosphate; Carbamoyl phosphate; Thymine; Thymidine; 3-Oxopropanoate; dCMP; Orotate; Uridine; (S)-Dihydroorotate; dTDP; dTMP; dUMP; Cytosine; Malonate; 5,6-Dihydrouracil; N-Carbamoyl-L-aspartate; dCTP; dTTP; dUTP; Cytidine; Deoxyuridine; 2-Deoxy-D-ribose 1-phosphate; dCDP; Barbiturate; Deoxycytidine; 3',5'-Cyclic CMP; 3-Hydroxypropanoate; Orotidine 5'-phosphate; Pseudouridine 5'-phosphate; (R)-3-Amino-2-methylpropanoate; dUDP; 3'-UMP; Carbamate; Pseudouridine; Methylmalonate; 2',3'-Cyclic CMP; 2',3'-Cyclic UMP; 5-Methylcytosine; 3-Ureidopropionate; 5-Hydroxymethyldeoxycytidylate; 5-Methylbarbiturate; 3'-CMP; P1,P4-Bis(5'-uridyl) tetraphosphate; 2'-Deoxy-5-hydroxymethylcytidine-5'-diphosphate; 2'-Deoxy-5-hydroxymethylcytidine-5'-triphosphate; 3-Oxo-3-ureidopropanoate; (Z)-3-Ureidoacrylate peracid; (Z)-3-Peroxyaminoacrylate; Aminoacrylate; Ureidoacrylate; 3-Oxo-3-ureidoisobutyrate; (R)-5,6-Dihydrothymine; (R)-3-Ureidoisobutyrate; 3',5'-Cyclic UMP

[Modules complete in this genome]
- Pyrimidine ribonucleotide biosynthesis, UMP => UDP/UTP,CDP/CTP (M00052)
- Deoxyribonucleotide biosynthesis, ADP/GDP/CDP/UDP => dATP/dGTP/dCTP/dUTP (M00053)
- Pyrimidine deoxyribonucleotide biosynthesis, UDP => dTTP (M00938)

[Related pathways]
- Pentose phosphate pathway; Arginine biosynthesis; Alanine, aspartate and glutamate metabolism; Valine, leucine and isoleucine degradation
